One subsystem of AGORA2 Escherichia coli DEC13A, a genome-scale metabolic model of Escherichia coli DEC13A, version 2.01: 15 reactions and 22 genes.

- 5-amino-1-(5-phospho-D-ribosyl)imidazole + Water -> 4-Amino-5-hydroxymethyl-2-methylpyrimidine + glycolaldehyde + 0.5 O2 + hydrogenphosphate in the cytosol. 4-amino-5-hydroxymethyl-2-methylpyrimidine synthetase, encoded by BE02_RS01205.
- 4-Amino-5-hydroxymethyl-2-methylpyrimidine + ATP -> 4-Amino-2-methyl-5-phosphomethylpyrimidine + ADP + proton in the cytosol. hydroxymethylpyrimidine kinase (ATP) (EC 2.7.1.49), encoded by BE02_RS10860.
- 4-Amino-2-methyl-5-phosphomethylpyrimidine + ATP -> 2-Methyl-4-amino-5-hydroxymethylpyrimidine diphosphate + ADP in the cytosol. phosphomethylpyrimidine kinase (EC 2.7.4.7), encoded by 868196.3.2313_18.peg.
- 2-Methyl-4-amino-5-hydroxymethylpyrimidine diphosphate + 4-Methyl-5-(2-phosphoethyl)-thiazole + proton -> Diphosphate + Thiamin monophosphate in the cytosol. thiamine-phosphate diphosphorylase (EC 2.5.1.3), encoded by BE02_RS01210.
- Water + Thiamin monophosphate -> hydrogenphosphate + Thiamin in the cytosol. Thiamin Phosphatase (EC 3.1.3.1, 3.1.3.100, 3.1.3.2), no gene assigned.
- ATP + Thiamin -> ADP + proton + Thiamin monophosphate in the cytosol. thiamine kinase (EC 2.7.1.89), encoded by WP_001116594.1 or BE02_RS15450.
- ATP + Thiamin monophosphate -> ADP + Thiamine diphosphate in the cytosol. thiamine-phosphate kinase (EC 2.7.4.16), encoded by WP_000742089.1 or BE02_RS18675.
- 2-Methyl-4-amino-5-hydroxymethylpyrimidine diphosphate + 4-Methyl-5-[2-(phosphonooxy)ethyl]-1,3-thiazole-2-carboxylate + 2 proton <-> Carbon dioxide + Diphosphate + Thiamin monophosphate in the cytosol. Thiamine-phosphate diphosphorylase, encoded by 868196.3.4335_5.peg.
- Water + Thiamin -> 4-Amino-5-hydroxymethyl-2-methylpyrimidine + 4-Methyl-5-(2-hydroxyethyl)-thiazole + proton in the cytosol. thiaminase (EC 3.5.99.2), encoded by BE02_RS17500 or WP_001237072.1 or WP_000766900.1.
- 4-Methyl-5-(2-hydroxyethyl)-thiazole + ATP -> 4-Methyl-5-(2-phosphoethyl)-thiazole + ADP + proton in the cytosol. hydroxyethylthiazole kinase (EC 2.7.1.50), encoded by BE02_RS10855 or WP_001195631.1.
- 5-amino-1-(5-phospho-D-ribosyl)imidazole + Water + Nicotinamide adenine dinucleotide -> 4-Amino-2-methyl-5-phosphomethylpyrimidine + 2 Formate + 3 proton + Nicotinamide adenine dinucleotide - reduced in the cytosol. 4-amino-2-methyl-5-phosphomethylpyrimidine synthetase, no gene assigned.
- 5-amino-1-(5-phospho-D-ribosyl)imidazole + S-Adenosyl-L-methionine -> 4-Amino-2-methyl-5-phosphomethylpyrimidine + carbon monoxide + 5-Deoxyadenosine + Formate + 2 proton + L-methionine in the cytosol. 4-amino-2-methyl-5-phosphomethylpyrimidine synthetase, encoded by 868196.3.4336_16.peg.
- Adenylyl-[ThiS protein] + S-sulfanylcysteine-[IscS protein] + Nicotinamide adenine dinucleotide phosphate - reduced <-> AMP + HS-[IscS protein] + Nicotinamide adenine dinucleotide phosphate + Thiocarboxy-[ThiS protein] in the cytosol. tRNA uracil 4-sulfurtransferase, encoded by 868196.3.632_21.peg.
- 1-deoxy-D-xylulose 5-phosphate + Iminoglycine + Thiocarboxy-[ThiS protein] <-> 2-[(2R,5Z)-2-Carboxy-4-methylthiazol-5(2H)-ylidene]ethyl phosphate + 2 Water + proton + [ThiS protein] in the cytosol. Thiazole synthase, encoded by 868196.3.4332.peg.
- ATP + L-cysteine + 1-deoxy-D-xylulose 5-phosphate + L-tyrosine -> 4-Hydroxy-benzyl alcohol + 4-Methyl-5-(2-phosphoethyl)-thiazole + L-alanine + AMP + Carbon dioxide + Water + proton + Diphosphate in the cytosol. thiazole phosphate synthesis, encoded by BE02_RS01215 and unknown genes and WP_000144575.1 and BE02_RS01225 and (WP_001166230.1 or BE02_RS01220).

Genes: BE02_RS01205, 868196.3.4336_16.peg, 868196.3.4332.peg, BE02_RS10855, WP_001195631.1, BE02_RS10860, 868196.3.2313_18.peg, 868196.3.632_21.peg, BE02_RS01215, WP_000144575.1, BE02_RS01225, WP_001166230.1, BE02_RS01220, WP_001116594.1, BE02_RS15450, BE02_RS17500, WP_001237072.1, WP_000766900.1, WP_000742089.1, BE02_RS18675, BE02_RS01210, 868196.3.4335_5.peg

Subsystem: Thiamine metabolism